fatty acid elongation -- saturated in an organism or community that the file does not name
Subsystem of 0_base (AuReMe/MeneVal), a genome-scale metabolic model of an organism or community that the file does not name. It holds 5 reactions and 7 genes.
The model file names no subsystems; reactions are grouped by the subsystem or pathway that their identifiers have in BiGG, VMH, KEGG or MetaCyc, so a group may be only a fragment of its pathway.

1. 3-hydroxydecanoyl-[acyl-carrier-protein] dehydratase (3-HYDROXYDECANOYL-ACP-DEHYDR-RXN)
   a (3R)-3-hydroxyacyl-[acyl-carrier protein] -> a trans-2-enoyl-[acyl-carrier protein] + H2O  (cytosol)
   Genes: (c1090) or (c0217)

2. Enoyl-[acyl-carrier-protein] reductase (NADH) (ENOYL-ACP-REDUCT-NADH-RXN)
   NADH + H+ + a trans-2-enoyl-[acyl-carrier protein] -> a 2,3,4-saturated fatty acyl-[acp] + NAD+  (cytosol)
   Genes: c1759

3. 3-oxoacyl-[acyl-carrier-protein] synthase I (3-OXOACYL-ACP-SYNTH-RXN)
   a malonyl-[acp] + a 2,3,4-saturated fatty acyl-[acp] + H+ -> CO2 + a 3-oxoacyl-[acp] + a soluble [acyl-carrier protein]  (cytosol)
   Genes: (c1360) or (c1365) or (c2869)

4. 3-oxoacyl-[acyl-carrier protein] reductase (3-OXOACYL-ACP-REDUCT-RXN)
   a 3-oxoacyl-[acp] + NADPH + H+ -> NADP+ + a (3R)-3-hydroxyacyl-[acyl-carrier protein]  (cytosol)
   Genes: c1187

5. 2,3,4-saturated fatty acyl-[acp] dehydrogenase (ENOYL-ACP-REDUCT-NADPH-RXN)
   a trans-2-enoyl-[acyl-carrier protein] + NADPH + H+ -> a 2,3,4-saturated fatty acyl-[acp] + NADP+  (cytosol)
   Genes: c1759